One subsystem of Path2Models BMID000000141563, a genome-scale metabolic model of Rhodospirillum centenum (strain ATCC 51521 / SW): 12 reactions and 19 genes.
The model assigns no subsystems; reactions are grouped by the KEGG pathway of their KEGG reaction, so a group may be only a fragment of its pathway. Arrows are two-way because the pipeline did not curate directions.

- acetate + L-cysteine zwitterion ⇌ O-acetyl-L-serine zwitterion + hydrogen sulfide in the intracellular. O3-acetyl-L-serine:hydrogen-sulfide 2-amino-2-carboxyethyltransferase (EC 2.5.1.47, 2.5.1.49, 2.5.1.65, 4.2.99.8), encoded by RC1_3047 or MetaCyc_GHCM_3023_MONOMER. KEGG R00897.
- CoA + O-acetyl-L-serine zwitterion ⇌ acetyl-CoA(4-) + L-serine in the intracellular. acetyl-CoA:L-serine O-acetyltransferase (EC 2.3.1.30), encoded by RC1_1619 or RC1_2198 or MetaCyc_GHCM_1600_MONOMER or MetaCyc_GHCM_2176_MONOMER. KEGG R00586.
- O-succinyl-L-homoserinate(1-) + hydrogen sulfide ⇌ homocysteine zwitterion + succinate(2-) in the intracellular. O4-succinyl-L-homoserine:hydrogen sulfide S-(3-amino-3-carboxypropyl)transferase (EC 2.5.1.-, 2.5.1.48, 4.2.99.9), encoded by RC1_2590 or RC1_0523 or MetaCyc_GHCM_2568_MONOMER. KEGG R01288.
- 3 H2O + 3 NADP(+) + hydrogen sulfide ⇌ 3 H(+) + 3 NADPH + HSO(3)(-) in the intracellular. hydrogen-sulfide:NADP+ oxidoreductase (EC 1.8.1.2, 1.8.2.2), encoded by RC1_0467 or RC1_2179 or MetaCyc_GHCM_2157_MONOMER. KEGG R00858.
- H(+) + thioredoxin disulfide + adenosine 3',5'-bisphosphate + HSO(3)(-) ⇌ thioredoxin + 3'-phosphoadenosine-5'-phosphosulfate in the intracellular. adenosine 3',5'-bisphosphate,sulfite:oxidized-thioredoxin oxidoreductase (3'-phosphoadenosine-5'-phosphosulfate -forming) (EC 1.8.4.8), encoded by RC1_2181 or MetaCyc_GHCM_2157_MONOMER or MetaCyc_GHCM_2159_MONOMER. KEGG R02021.
- H(+) + 3'-phosphoadenosine-5'-phosphosulfate + ADP ⇌ adenosine 5'-phosphosulfate + ATP in the intracellular. ATP:adenylylsulfate 3'-phosphotransferase (EC 2.7.1.25), encoded by RC1_2183 or RC1_1602 or MetaCyc_GHCM_2161_MONOMER. KEGG R00509.
- H(+) + ATP + sulfate ⇌ diphosphate(3-) + adenosine 5'-phosphosulfate in the intracellular. ATP:sulfate adenylyltransferase (EC 2.7.7.4), encoded by RC1_2182 or RC1_2183 or MetaCyc_GHCM_2160_MONOMER. KEGG R00529.
- H2O + 3'-phosphoadenosine-5'-phosphosulfate ⇌ adenosine 5'-phosphosulfate + phosphate in the intracellular. 3'-Phospho-5'-adenylyl sulfate 3'-phosphohydrolase (EC 3.1.3.7), encoded by RC1_1602 or RC1_2183. KEGG R00508.
- H(+) + sulfate + ADP ⇌ adenosine 5'-phosphosulfate + phosphate in the intracellular. ADP:sulfate adenylyltransferase (EC 2.7.7.5), encoded by RC1_2182 or RC1_2183. KEGG R00530.
- H2O + adenosine 5'-phosphosulfate ⇌ 2 H(+) + AMP + sulfate in the intracellular. Adenylylsulfate sulfohydrolase (EC 3.6.2.1), encoded by RC1_2182 or RC1_2183. KEGG R00531.
- 8 H(+) + 3 reduced ferredoxin + HSO(3)(-) ⇌ 3 oxidized ferredoxin + 3 H2O + hydrogen sulfide in the intracellular. Hydrogen-sulfide:ferredoxin oxidoreductase (EC 1.8.7.1), encoded by RC1_0467 or RC1_2179 or MetaCyc_GHCM_2157_MONOMER. KEGG R00859.
- 3 H2O + hydrogen sulfide + an oxidized electron acceptor ⇌ 6 H(+) + AH2 + HSO(3)(-) in the intracellular. hydrogen-sulfide:acceptor oxidoreductase (EC 1.8.99.1), encoded by RC1_0467 or RC1_2179 or MetaCyc_GHCM_2157_MONOMER. KEGG R00861.

Genes: RC1_2182, RC1_2183, MetaCyc_GHCM_2160_MONOMER, RC1_1602, MetaCyc_GHCM_2161_MONOMER, RC1_2590, RC1_0523, MetaCyc_GHCM_2568_MONOMER, RC1_3047, MetaCyc_GHCM_3023_MONOMER, RC1_1619, RC1_2198, MetaCyc_GHCM_1600_MONOMER, MetaCyc_GHCM_2176_MONOMER, RC1_2181, MetaCyc_GHCM_2157_MONOMER, MetaCyc_GHCM_2159_MONOMER, RC1_0467, RC1_2179

Subsystem: Sulfur metabolism